Limonene and pinene degradation in Gardnerella vaginalis
Subsystem of 2702.94 (emmamglass/Gardnerella_Pangenome), a genome-scale metabolic model of Gardnerella vaginalis. It holds 4 reactions and 1 gene.
The model file names no subsystems; reactions are grouped by the subsystem or pathway that their identifiers have in BiGG, VMH, KEGG or MetaCyc, so a group may be only a fragment of its pathway.
Identifiers like pdo:PSDT_0042 are KEGG genes, often of other species, which seem to stand in for this genome's matching genes.

reaction | equation | compartment | EC | gene rule | PMID
rxn14136_c: 4-isopropenyl-7-methyloxepan-2-one lactonohydrolase | (4S,7R)-4-Isopropenyl-7-methyl-2-oxo-oxepanone + H2O => (3S)-6-Hydroxy-3-isopropenyl-heptanoate + H+ | cytosol | 3.1.1.83 | pdo:PSDT_0042 | -
rxn04259_c: Monoterpene Epsilon-Lactone Hydrolase | (3S,6S)-6-Isopropenyl-3-methyl-2-oxo-oxepanone => (5S)-6-Hydroxy-5-isopropenyl-2-methylhexanoate | cytosol | 3.1.1.83 | pdo:PSDT_0042 | -
rxn04256_c: Monoterpene Epsilon-Lactone Hydrolase | (4R,7R)-4-Isopropenyl-7-methyl-2-oxo-oxepanone => (3R)-6-Hydroxy-3-isopropenyl-heptanoate | cytosol | 3.1.1.83 | pdo:PSDT_0042 | -
rxn04257_c: Isopropenylmethyloxepan-2-One Lactonohydrolase | (3S,6R)-6-Isopropenyl-3-methyl-2-oxo-oxepanone => (5R)-6-Hydroxy-5-isopropenyl-2-methylhexanoate | cytosol | 3.1.1.83 | pdo:PSDT_0042 | -